One subsystem of Path2Models BMID000000141540, a genome-scale metabolic model of Moranella endobia (strain PCIT): 1 reaction and 2 genes.
The model assigns no subsystems; reactions are grouped by the KEGG pathway of their KEGG reaction, so a group may be only a fragment of its pathway. Arrows are two-way because the pipeline did not curate directions.

1. L-Glutamine amidohydrolase, EC 1.4.1.13, 1.4.7.1, 3.5.1.2, 3.5.1.38, 4.3.3.6, 6.3.5.4, 6.3.5.5
   H2O + L-glutamine zwitterion <-> NH4(+) + L-glutamate  (intracellular)
   Genes: MetaCyc_GHNJ_81_MONOMER or MetaCyc_GHNJ_82_MONOMER
   KEGG R00256

Subsystem: D-Glutamine and D-glutamate metabolism